One subsystem of vl2_transposed_filled_constrained (YahyaFarooqi/AntiGEM), a genome-scale metabolic model of Bacillus subtilis subsp. subtilis str. 168: 7 reactions and 9 genes.
The model file names no subsystems; reactions are grouped by the subsystem or pathway that their identifiers have in BiGG, VMH, KEGG or MetaCyc, so a group may be only a fragment of its pathway.

reaction | equation | compartment | EC | gene rule | PMID
B-ketoacyl synthetase (Iso-C14:0) | 14 H+ + Isobutyryl-CoA + 5 Malonyl CoA + 10 NADPH → 5 CO2 + 6 CoA + Fatty acid (Iso-C14:0) + 4 H2O + 10 NADP+ | cytosol | 2.3.1.41 | (fabD [BSU15900] and fabF [BSU11340] and fabG [BSU15910] and fabHA [BSU11330] and fabI [BSU11720] and ycsD [BSU04030]) or (fabD [BSU15900] and fabF [BSU11340] and fabG [BSU15910] and fabHB [BSU10170] and fabL [BSU08650] and fabZ [BSU36370]) | -
B-ketoacyl synthetase (octadecanoate) | Acetyl-CoA + 23 H+ + 8 Malonyl CoA + 16 NADPH → 8 CO2 + 9 CoA + 7 H2O + 16 NADP+ + Octadecanoate (n-C18:0) | cytosol | 2.3.1.41 | (fabD [BSU15900] and fabF [BSU11340] and fabG [BSU15910] and fabHA [BSU11330] and fabI [BSU11720] and ycsD [BSU04030]) or (fabD [BSU15900] and fabF [BSU11340] and fabG [BSU15910] and fabHB [BSU10170] and fabL [BSU08650] and fabZ [BSU36370]) | -
B-ketoacyl synthetase (Iso-C15:0) | 14 H+ + Isovaleryl-CoA + 5 Malonyl CoA + 10 NADPH → 5 CO2 + 6 CoA + Fatty acid (Iso-C15:0) + 4 H2O + 10 NADP+ | cytosol | 2.3.1.41 | (fabD [BSU15900] and fabF [BSU11340] and fabG [BSU15910] and fabHB [BSU10170] and fabL [BSU08650] and fabZ [BSU36370]) or (fabD [BSU15900] and fabF [BSU11340] and fabG [BSU15910] and fabHA [BSU11330] and fabI [BSU11720] and ycsD [BSU04030]) | -
B-ketoacyl synthetase (Anteiso-C15:0) | 2-Methylbutanoyl-CoA + 14 H+ + 5 Malonyl CoA + 10 NADPH → 5 CO2 + 6 CoA + Fatty acid (Anteiso-C15:0) + 4 H2O + 10 NADP+ | cytosol | 2.3.1.41 | (fabD [BSU15900] and fabF [BSU11340] and fabG [BSU15910] and fabHA [BSU11330] and fabI [BSU11720] and ycsD [BSU04030]) or (fabD [BSU15900] and fabF [BSU11340] and fabG [BSU15910] and fabHB [BSU10170] and fabL [BSU08650] and fabZ [BSU36370]) | -
B-ketoacyl synthetase (Iso-C16:0) | 17 H+ + Isobutyryl-CoA + 6 Malonyl CoA + 12 NADPH → 6 CO2 + 7 CoA + Fatty acid (iso-C16:0) + 5 H2O + 12 NADP+ | cytosol | 2.3.1.41 | (fabD [BSU15900] and fabF [BSU11340] and fabG [BSU15910] and fabHA [BSU11330] and fabI [BSU11720] and ycsD [BSU04030]) or (fabD [BSU15900] and fabF [BSU11340] and fabG [BSU15910] and fabHB [BSU10170] and fabL [BSU08650] and fabZ [BSU36370]) | -
B-ketoacyl synthetase (Iso-C17:0) | 17 H+ + Isovaleryl-CoA + 6 Malonyl CoA + 12 NADPH → 6 CO2 + 7 CoA + Fatty acid (Iso-C17:0) + 5 H2O + 12 NADP+ | cytosol | 2.3.1.41 | (fabD [BSU15900] and fabF [BSU11340] and fabG [BSU15910] and fabHA [BSU11330] and fabI [BSU11720] and ycsD [BSU04030]) or (fabD [BSU15900] and fabF [BSU11340] and fabG [BSU15910] and fabHB [BSU10170] and fabL [BSU08650] and fabZ [BSU36370]) | -
B-ketoacyl synthetase (Anteiso-C17:0) | 2-Methylbutanoyl-CoA + 17 H+ + 6 Malonyl CoA + 12 NADPH → 6 CO2 + 7 CoA + Fatty acid (Anteiso-C17:0) + 5 H2O + 12 NADP+ | cytosol | 2.3.1.41 | (fabD [BSU15900] and fabF [BSU11340] and fabG [BSU15910] and fabI [BSU11720] and ycsD [BSU04030]) or (fabD [BSU15900] and fabF [BSU11340] and fabG [BSU15910] and fabHB [BSU10170] and fabL [BSU08650] and fabZ [BSU36370]) | -

Genes: fabD, fabF, fabG, fabHA, fabI, ycsD, fabHB, fabL, fabZ

Subsystem: Fatty acid synthesis